One subsystem of Model Exported from COBRA Toolbox (hongzhonglu/yeast_GEM_multi_omics_analysis), a genome-scale metabolic model of Saccharomyces cerevisiae S288C: 34 reactions.

- ergosterol (s_0666) <-> ergosterol (s_0669) in the cytoplasm. ergosterol transport, no gene assigned.
- H+ (s_0794) <-> H+ (s_0798) in the cytoplasm. H+ diffusion, no gene assigned.
- coenzyme A (s_0529) <-> coenzyme A (s_0531) in the cytoplasm. coenzyme A: cytoplasm to LP, no gene assigned. MetaNetX ID curated (PR #220)
- palmitate (s_1286) <-> palmitate (s_2846) in the cytoplasm. hexadecanoate (n-C16:0) transport, cytoplasm-lipid particle, no gene assigned.
- palmitoleate (s_1293) <-> palmitoleate (s_2848) in the cytoplasm. hexadecenoate (n-C16:1) transport, cytoplasm-lipid particle, no gene assigned.
- stearate (s_1449) <-> stearate (s_2850) in the cytoplasm. octadecanoate (n-C18:0) transport, cytoplasm-lipid particle, no gene assigned.
- oleate (s_1260) <-> oleate (s_2852) in the cytoplasm. octadecenoate (n-C18:1) transport, cytoplasm-lipid particle, no gene assigned.
- lauroyl-CoA (s_1073) <-> lauroyl-CoA (s_2843) in the cytoplasm. lauroyl-CoA transport, cytoplasm-lipid particle, no gene assigned.
- myristoyl-CoA (s_1176) <-> myristoyl-CoA (s_2845) in the cytoplasm. myristoyl-CoA transport, cytoplasm-lipid particle, no gene assigned.
- palmitoyl-CoA (s_1302) <-> palmitoyl-CoA (s_2847) in the cytoplasm. palmitoyl-CoA transport, cytoplasm-lipid particle, no gene assigned.
- palmitoleoyl-CoA(4-) (s_2877) <-> palmitoleoyl-CoA(4-) (s_2849) in the cytoplasm. palmitoleoyl-CoA transport, cytoplasm-lipid particle, no gene assigned.
- stearoyl-CoA (s_1454) <-> stearoyl-CoA (s_2851) in the cytoplasm. stearoyl-CoA transport, cytoplasm-lipid particle, no gene assigned.
- oleoyl-CoA (s_1262) <-> oleoyl-CoA (s_2853) in the cytoplasm. oleoyl-CoA transport, cytoplasm-lipid particle, no gene assigned.
- glycerol 3-phosphate (s_0767) <-> glycerol 3-phosphate (s_0769) in the cytoplasm. glycerol 3-phosphate transport, cytoplasm-lipid particle, no gene assigned.
- dihydroxyacetone phosphate (s_0629) <-> dihydroxyacetone phosphate (s_0631) in the cytoplasm. dihydroxyacetone phosphate transport, cytoplasm-lipid particle, no gene assigned.
- NADPH (s_1212) <-> NADPH (s_2952) in the cytoplasm. NADPH transport, cytoplasm-lipid particle, no gene assigned.
- NADP(+) (s_1207) <-> NADP(+) (s_2953) in the cytoplasm. NADP(+) transport, cytoplasm-lipid particle, no gene assigned.
- ATP (s_0434) <-> ATP (s_2840) in the cytoplasm. ATP transport, cytoplasm-lipid particle, no gene assigned.
- AMP (s_0423) <-> AMP (s_2842) in the cytoplasm. AMP transport, cytoplasm-lipid particle, no gene assigned.
- diphosphate (s_0633) <-> diphosphate (s_0635) in the cytoplasm. diphosphate transport, cytoplasm-lipid particle, no gene assigned.
- diglyceride (1-16:0, 2-16:1) (s_3497) <-> diglyceride (1-16:0, 2-16:1) (s_3043) in the cytoplasm. diglyceride (1-16:0, 2-16:1) transport, cytoplasm-lipid particle, no gene assigned.
- diglyceride (1-16:1, 2-16:1) (s_3500) <-> diglyceride (1-16:1, 2-16:1) (s_3047) in the cytoplasm. diglyceride (1-16:1, 2-16:1) transport, cytoplasm-lipid particle, no gene assigned.
- diglyceride (1-18:0, 2-16:1) (s_3502) <-> diglyceride (1-18:0, 2-16:1) (s_3051) in the cytoplasm. diglyceride (1-18:0, 2-16:1) transport, cytoplasm-lipid particle, no gene assigned.
- diglyceride (1-18:1, 2-16:1) (s_3504) <-> diglyceride (1-18:1, 2-16:1) (s_3055) in the cytoplasm. diglyceride (1-18:1, 2-16:1) transport, cytoplasm-lipid particle, no gene assigned.
- diglyceride (1-16:0, 2-18:1) (s_3506) <-> diglyceride (1-16:0, 2-18:1) (s_3045) in the cytoplasm. diglyceride (1-16:0, 2-18:1) transport, cytoplasm-lipid particle, no gene assigned.
- diglyceride (1-16:1, 2-18:1) (s_3508) <-> diglyceride (1-16:1, 2-18:1) (s_3049) in the cytoplasm. diglyceride (1-16:1, 2-18:1) transport, cytoplasm-lipid particle, no gene assigned.
- diglyceride (1-18:0, 2-18:1) (s_3510) <-> diglyceride (1-18:0, 2-18:1) (s_3053) in the cytoplasm. diglyceride (1-18:0, 2-18:1) transport, cytoplasm-lipid particle, no gene assigned.
- diglyceride (1-18:1, 2-18:1) (s_3512) <-> diglyceride (1-18:1, 2-18:1) (s_3057) in the cytoplasm. diglyceride (1-18:1, 2-18:1) transport, cytoplasm-lipid particle, no gene assigned.
- H2O (s_0803) <-> H2O (s_3657) in the cytoplasm. H2O transport, cytoplasm-lipid particle, no gene assigned.
- glycerol (s_3684) <-> glycerol (s_0765) in the cytoplasm. glycerol transport, lipid particle-cytoplasm, no gene assigned.
- docosanoyl-CoA (s_2872) <-> docosanoyl-CoA (s_2880) in the cytoplasm. docosanoyl-CoA transport, lipid particle-cytoplasm, no gene assigned.
- tetracosanoyl-CoA (s_2874) <-> tetracosanoyl-CoA (s_1479) in the cytoplasm. tetracosanoyl-CoA transport, lipid particle-cytoplasm, no gene assigned.
- hexacosanoyl-CoA (s_2876) <-> hexacosanoyl-CoA (s_0816) in the cytoplasm. hexacosanoyl-CoA transport, lipid particle-cytoplasm, no gene assigned.
- farnesyl diphosphate (s_0190) <-> farnesyl diphosphate (s_0692) in the cytoplasm. farnesyl diphosphate transport, no gene assigned.

Subsystem: Transport [c, lp]